# Metabolic pathways - Nocardioides okcheonensis (part 2 of 7)
KEGG pathway noq01100
Organism: Nocardioides okcheonensis (Prokaryotes > Bacteria > Actinomycetota > Nocardioides)
Projected from a reference pathway through KEGG orthologs, so not all of it need apply to this organism.

C5 isoprenoid biosynthesis, non-mevalonate pathway (module M00096, complete in this genome):
1. D-Glyceraldehyde 3-phosphate + Pyruvate <=> 1-Deoxy-D-xylulose 5-phosphate. Pyruvate + D-Glyceraldehyde 3-phosphate <=> 1-Deoxy-D-xylulose 5-phosphate + CO2 (R05636, EC 2.2.1.7). Catalysed by 1-deoxy-D-xylulose-5-phosphate synthase: dxs (LN652_01580).
2. 1-Deoxy-D-xylulose 5-phosphate <=> 2-C-Methyl-D-erythritol 4-phosphate. 2-C-Methyl-D-erythritol 4-phosphate + NADP+ <=> 1-Deoxy-D-xylulose 5-phosphate + NADPH + H+ (R05688, EC 1.1.1.267). Catalysed by 1-deoxy-D-xylulose-5-phosphate reductoisomerase: dxr (LN652_05680).
3. 2-C-Methyl-D-erythritol 4-phosphate <=> 4-(Cytidine 5'-diphospho)-2-C-methyl-D-erythritol. 2-C-Methyl-D-erythritol 4-phosphate + CTP <=> 4-(Cytidine 5'-diphospho)-2-C-methyl-D-erythritol + Diphosphate (R05633, EC 2.7.7.60). Catalysed by 2-C-methyl-D-erythritol 4-phosphate cytidylyltransferase: LN652_16840, LN652_16845.
4. 4-(Cytidine 5'-diphospho)-2-C-methyl-D-erythritol <=> 2-Phospho-4-(cytidine 5'-diphospho)-2-C-methyl-D-erythritol. 4-(Cytidine 5'-diphospho)-2-C-methyl-D-erythritol + ATP <=> 2-Phospho-4-(cytidine 5'-diphospho)-2-C-methyl-D-erythritol + ADP (R05634, EC 2.7.1.148). Catalysed by 4-diphosphocytidyl-2-C-methyl-D-erythritol kinase: LN652_09855.
5. 2-Phospho-4-(cytidine 5'-diphospho)-2-C-methyl-D-erythritol <=> 2-C-Methyl-D-erythritol 2,4-cyclodiphosphate. 2-Phospho-4-(cytidine 5'-diphospho)-2-C-methyl-D-erythritol <=> 2-C-Methyl-D-erythritol 2,4-cyclodiphosphate + CMP (R05637, EC 4.6.1.12). Catalysed by 2-C-methyl-D-erythritol 2,4-cyclodiphosphate synthase: ispF (LN652_16850).
6. 2-C-Methyl-D-erythritol 2,4-cyclodiphosphate <=> 1-Hydroxy-2-methyl-2-butenyl 4-diphosphate. 2-C-Methyl-D-erythritol 2,4-cyclodiphosphate + 2 Reduced ferredoxin <=> 1-Hydroxy-2-methyl-2-butenyl 4-diphosphate + H2O + 2 Oxidized ferredoxin (R08689, EC 1.17.7.1). Catalysed by (E)-4-hydroxy-3-methylbut-2-enyl-diphosphate synthase: ispG (LN652_05670). Alternatively: 1-Hydroxy-2-methyl-2-butenyl 4-diphosphate + H2O + Oxidized flavodoxin <=> 2-C-Methyl-D-erythritol 2,4-cyclodiphosphate + Reduced flavodoxin (R10859, EC 1.17.7.3). Catalysed by (E)-4-hydroxy-3-methylbut-2-enyl-diphosphate synthase: ispG.
7. 1-Hydroxy-2-methyl-2-butenyl 4-diphosphate <=> Isopentenyl diphosphate. 1-Hydroxy-2-methyl-2-butenyl 4-diphosphate + 2 Reduced ferredoxin + 2 H+ <=> Isopentenyl diphosphate + 2 Oxidized ferredoxin + H2O (R05884, EC 1.17.7.4). Catalysed by 4-hydroxy-3-methylbut-2-en-1-yl diphosphate reductase: LN652_08195.
8. Isopentenyl diphosphate <=> Dimethylallyl diphosphate (R01123, EC 5.3.3.2). Catalysed by isopentenyl-diphosphate Delta-isomerase: idi (LN652_21785).

Heme biosynthesis, bacteria, glutamyl-tRNA => coproporphyrin III => heme (module M00926, complete in this genome):
1. L-Glutamyl-tRNA(Glu) <=> (S)-4-Amino-5-oxopentanoate. L-Glutamyl-tRNA(Glu) + NADPH + H+ <=> (S)-4-Amino-5-oxopentanoate + tRNA(Glu) + NADP+ (R04109, EC 1.2.1.70). Catalysed by glutamyl-tRNA reductase: LN652_15995.
2. (S)-4-Amino-5-oxopentanoate <=> 5-Aminolevulinate. 5-Aminolevulinate <=> (S)-4-Amino-5-oxopentanoate (R02272, EC 5.4.3.8). Catalysed by glutamate-1-semialdehyde 2,1-aminomutase: hemL (LN652_16020), LN652_17235.
3. 5-Aminolevulinate <=> Porphobilinogen. 2 5-Aminolevulinate <=> Porphobilinogen + 2 H2O (R00036, EC 4.2.1.24). Catalysed by porphobilinogen synthase: hemB (LN652_16010).
4. Porphobilinogen <=> Hydroxymethylbilane. 4 Porphobilinogen + H2O <=> Hydroxymethylbilane + 4 Ammonia (R00084, EC 2.5.1.61). Catalysed by hydroxymethylbilane synthase: hemC (LN652_16000).
5. Hydroxymethylbilane <=> Uroporphyrinogen III. Hydroxymethylbilane <=> Uroporphyrinogen III + H2O (R03165, EC 4.2.1.75). Catalysed by uroporphyrinogen III methyltransferase / synthase: LN652_16005.
6. Uroporphyrinogen III <=> Coproporphyrinogen III. Uroporphyrinogen III <=> Coproporphyrinogen III + 4 CO2 (R03197, EC 4.1.1.37). Catalysed by uroporphyrinogen decarboxylase: hemE (LN652_09210).
7. Coproporphyrinogen III <=> Coproporphyrin III. Coproporphyrinogen III + 3 Oxygen <=> Coproporphyrin III + 3 Hydrogen peroxide (R04178, EC 1.3.3.15). Catalysed by protoporphyrinogen/coproporphyrinogen III oxidase: hemG (LN652_09155).
8. Coproporphyrin III <=> Fe-coproporphyrin III. Fe-coproporphyrin III + 2 H+ <=> Coproporphyrin III + Fe2+ (R11329, EC 4.99.1.9). Catalysed by protoporphyrin/coproporphyrin ferrochelatase: LN652_01420.
9. Fe-coproporphyrin III <=> Heme. Fe-coproporphyrin III + 2 Hydrogen peroxide <=> Heme + 2 CO2 + 4 H2O (R11522, EC 1.3.98.5). Catalysed by hydrogen peroxide-dependent heme synthase: LN652_09150.

Deoxyribonucleotide biosynthesis, ADP/GDP/CDP/UDP => dATP/dGTP/dCTP/dUTP (module M00053, complete in this genome):
1. ADP <=> dADP. dADP + Thioredoxin disulfide + H2O <=> Thioredoxin + ADP (R02017, EC 1.17.4.1). Catalysed by ribonucleoside-diphosphate reductase alpha chain: LN652_08070, LN652_09640; ribonucleoside-diphosphate reductase beta chain: LN652_08075.
2. dADP <=> dATP. ATP + dADP <=> ADP + dATP (R01137, EC 2.7.4.6). Catalysed by nucleoside-diphosphate kinase: ndk (LN652_06880).
3. New starting compound: GDP <=> dGDP. dGDP + Thioredoxin disulfide + H2O <=> GDP + Thioredoxin (R02019, EC 1.17.4.1). Catalysed by ribonucleoside-diphosphate reductase alpha chain: LN652_08070, LN652_09640; ribonucleoside-diphosphate reductase beta chain: LN652_08075.
4. dGDP <=> dGTP. ATP + dGDP <=> ADP + dGTP (R01857, EC 2.7.4.6). Catalysed by nucleoside-diphosphate kinase: ndk.
5. New starting compound: CDP <=> dCDP. dCDP + Thioredoxin disulfide + H2O <=> Thioredoxin + CDP (R02024, EC 1.17.4.1). Catalysed by ribonucleoside-diphosphate reductase alpha chain: LN652_08070, LN652_09640; ribonucleoside-diphosphate reductase beta chain: LN652_08075.
6. dCDP <=> dCTP. ATP + dCDP <=> ADP + dCTP (R02326, EC 2.7.4.6). Catalysed by nucleoside-diphosphate kinase: ndk.
7. New starting compound: UDP <=> dUDP. dUDP + Thioredoxin disulfide + H2O <=> Thioredoxin + UDP (R02018, EC 1.17.4.1). Catalysed by ribonucleoside-diphosphate reductase alpha chain: LN652_08070, LN652_09640; ribonucleoside-diphosphate reductase beta chain: LN652_08075.
8. dUDP <=> dUTP. ATP + dUDP <=> ADP + dUTP (R02331, EC 2.7.4.6). Catalysed by nucleoside-diphosphate kinase: ndk.

Siroheme biosynthesis, glutamyl-tRNA => siroheme (module M00846, complete in this genome):
1. L-Glutamyl-tRNA(Glu) <=> (S)-4-Amino-5-oxopentanoate. Reaction R04109 (LN652_15995), as in step 1 of module M00926.
2. (S)-4-Amino-5-oxopentanoate <=> 5-Aminolevulinate. Reaction R02272 (hemL, LN652_17235), as in step 2 of module M00926.
3. 5-Aminolevulinate <=> Porphobilinogen. Reaction R00036 (hemB), as in step 3 of module M00926.
4. Porphobilinogen <=> Hydroxymethylbilane. Reaction R00084 (hemC), as in step 4 of module M00926.
5. Hydroxymethylbilane <=> Uroporphyrinogen III. Reaction R03165 (LN652_16005), as in step 5 of module M00926.
6. Uroporphyrinogen III <=> Precorrin 2. 2 S-Adenosyl-L-methionine + Uroporphyrinogen III <=> 2 S-Adenosyl-L-homocysteine + Precorrin 2 (R03194, EC 2.1.1.107). Catalysed by uroporphyrin-III C-methyltransferase / precorrin-2 dehydrogenase / sirohydrochlorin ferrochelatase: cobA (LN652_03655); uroporphyrinogen III methyltransferase / synthase: LN652_16005.
7. Precorrin 2 <=> Sirohydrochlorin. Precorrin 2 + NAD+ <=> Sirohydrochlorin + NADH + H+ (R03947, EC 1.3.1.76). Catalysed by uroporphyrin-III C-methyltransferase / precorrin-2 dehydrogenase / sirohydrochlorin ferrochelatase: cobA.
8. Sirohydrochlorin <=> Siroheme. Siroheme + 2 H+ <=> Fe2+ + Sirohydrochlorin (R02864, EC 4.99.1.4). Catalysed by uroporphyrin-III C-methyltransferase / precorrin-2 dehydrogenase / sirohydrochlorin ferrochelatase: cobA.

UDP-MurNAc biosynthesis, Fru-6P => UDP-MurNAc (module M00995, complete in this genome):
1. D-Fructose 6-phosphate <=> D-Glucosamine 6-phosphate. L-Glutamine + D-Fructose 6-phosphate <=> L-Glutamate + D-Glucosamine 6-phosphate (R00768, EC 2.6.1.16). Catalysed by glutamine---fructose-6-phosphate transaminase (isomerizing): LN652_08460, glmS (LN652_12365), glmS (LN652_17675).
2. D-Glucosamine 6-phosphate <=> alpha-D-Glucosamine 1-phosphate. alpha-D-Glucosamine 1-phosphate <=> D-Glucosamine 6-phosphate (R02060, EC 5.4.2.10). Catalysed by phosphoglucosamine mutase: glmM (LN652_17640).
3. alpha-D-Glucosamine 1-phosphate <=> N-Acetyl-alpha-D-glucosamine 1-phosphate. Acetyl-CoA + alpha-D-Glucosamine 1-phosphate <=> CoA + N-Acetyl-alpha-D-glucosamine 1-phosphate (R05332, EC 2.3.1.157). Catalysed by bifunctional UDP-N-acetylglucosamine pyrophosphorylase / glucosamine-1-phosphate N-acetyltransferase: glmU (LN652_09005).
4. N-Acetyl-alpha-D-glucosamine 1-phosphate <=> UDP-N-acetyl-alpha-D-glucosamine. UTP + N-Acetyl-alpha-D-glucosamine 1-phosphate <=> Diphosphate + UDP-N-acetyl-alpha-D-glucosamine (R00416, EC 2.7.7.23). Catalysed by bifunctional UDP-N-acetylglucosamine pyrophosphorylase / glucosamine-1-phosphate N-acetyltransferase: glmU.
5. UDP-N-acetyl-alpha-D-glucosamine <=> UDP-N-acetyl-3-(1-carboxyvinyl)-D-glucosamine. Phosphoenolpyruvate + UDP-N-acetyl-alpha-D-glucosamine <=> UDP-N-acetyl-3-(1-carboxyvinyl)-D-glucosamine + Orthophosphate (R00660, EC 2.5.1.7). Catalysed by UDP-N-acetylglucosamine 1-carboxyvinyltransferase: LN652_02095.
6. UDP-N-acetyl-3-(1-carboxyvinyl)-D-glucosamine <=> UDP-N-acetylmuramate. UDP-N-acetylmuramate + NAD+ <=> UDP-N-acetyl-3-(1-carboxyvinyl)-D-glucosamine + NADH + H+ (R03191, EC 1.3.1.98). Catalysed by UDP-N-acetylmuramate dehydrogenase: LN652_16440. Alternatively: UDP-N-acetylmuramate + NADP+ <=> UDP-N-acetyl-3-(1-carboxyvinyl)-D-glucosamine + NADPH + H+ (R03192, EC 1.3.1.98). Catalysed by UDP-N-acetylmuramate dehydrogenase: LN652_16440.

Threonine biosynthesis, aspartate => homoserine => threonine (module M00018, complete in this genome):
1. L-Aspartate <=> 4-Phospho-L-aspartate. Reaction R00480 (LN652_14590), as in step 1 of module M00016.
2. 4-Phospho-L-aspartate <=> L-Aspartate 4-semialdehyde. Reaction R02291 (LN652_14595), as in step 2 of module M00016.
3. L-Aspartate 4-semialdehyde <=> L-Homoserine. L-Homoserine + NAD+ <=> L-Aspartate 4-semialdehyde + NADH + H+ (R01773, EC 1.1.1.3). Catalysed by homoserine dehydrogenase: LN652_19980. Alternatively: L-Homoserine + NADP+ <=> L-Aspartate 4-semialdehyde + NADPH + H+ (R01775, EC 1.1.1.3). Catalysed by homoserine dehydrogenase: LN652_19980.
4. L-Homoserine <=> O-Phospho-L-homoserine. ATP + L-Homoserine <=> ADP + O-Phospho-L-homoserine (R01771, EC 2.7.1.39). Catalysed by homoserine kinase: thrB (LN652_19990).
5. O-Phospho-L-homoserine <=> L-Threonine. O-Phospho-L-homoserine + H2O <=> L-Threonine + Orthophosphate (R01466, EC 4.2.3.1). Catalysed by threonine synthase: thrC (LN652_16970), thrC (LN652_19985).

Pyrimidine deoxyribonucleotide biosynthesis, UDP => dTTP (module M00938, complete in this genome):
1. UDP <=> dUDP. Reaction R02018 (LN652_08070, LN652_09640, LN652_08075), as in step 7 of module M00053.
2. dUDP <=> dUTP. Reaction R02331 (ndk), as in step 8 of module M00053.
3. dUTP <=> dUMP. dUTP + H2O <=> dUMP + Diphosphate (R02100, EC 3.6.1.23). Catalysed by dUTP diphosphatase: dut (LN652_01450).
4. dUMP <=> dTMP. dUMP + 5,10-Methylenetetrahydrofolate <=> Dihydrofolate + dTMP (R02101, EC 2.1.1.45). Catalysed by thymidylate synthase: LN652_00540.
5. dTMP <=> dTDP. ATP + dTMP <=> ADP + dTDP (R02094, EC 2.7.4.9). Catalysed by dTMP kinase: tmk (LN652_15260).
6. dTDP <=> dTTP. ATP + dTDP <=> ADP + dTTP (R02093, EC 2.7.4.6). Catalysed by nucleoside-diphosphate kinase: ndk.

Adenine ribonucleotide degradation, AMP => Urate (module M00958, complete in this genome):
1. AMP <=> IMP. Reaction R00181. No gene is listed for this step.
2. IMP <=> Inosine. IMP + H2O <=> Inosine + Orthophosphate (R01126, EC 3.1.3.5). Catalysed by 5'-nucleotidase: LN652_00665; 5'-nucleotidase: LN652_13820.
3. From the substrate of step 1: AMP <=> Adenosine. AMP + H2O <=> Adenosine + Orthophosphate (R00183, EC 3.1.3.5). Catalysed by 5'-nucleotidase: LN652_00665; 5'-nucleotidase: LN652_13820.
4. Adenosine <=> Inosine. Adenosine + H2O <=> Inosine + Ammonia (R01560, EC 3.5.4.4). Catalysed by adenosine deaminase: LN652_16445, LN652_18305; purine-nucleoside/S-methyl-5'-thioadenosine phosphorylase / adenosine deaminase: LN652_04835.
5. Inosine <=> Hypoxanthine. Inosine + Orthophosphate <=> Hypoxanthine + alpha-D-Ribose 1-phosphate (R01863, EC 2.4.2.1). Catalysed by purine-nucleoside phosphorylase: LN652_18430; purine-nucleoside phosphorylase: deoD (LN652_19350); purine-nucleoside/S-methyl-5'-thioadenosine phosphorylase / adenosine deaminase: LN652_04835.
6. Hypoxanthine <=> Xanthine. Hypoxanthine + NAD+ + H2O <=> Xanthine + NADH + H+ (R01768, EC 1.17.1.4). Catalysed by xanthine dehydrogenase YagR molybdenum-binding subunit: LN652_00455; xanthine dehydrogenase YagS FAD-binding subunit: LN652_00460; xanthine dehydrogenase YagT iron-sulfur-binding subunit: LN652_00465.
7. Xanthine <=> Urate. Xanthine + NAD+ + H2O <=> Urate + NADH + H+ (R02103, EC 1.17.1.4). Catalysed by xanthine dehydrogenase YagR molybdenum-binding subunit: LN652_00455; xanthine dehydrogenase YagS FAD-binding subunit: LN652_00460; xanthine dehydrogenase YagT iron-sulfur-binding subunit: LN652_00465.

Ornithine biosynthesis, glutamate => ornithine (module M00028, complete in this genome):
1. L-Glutamate <=> N-Acetyl-L-glutamate. Acetyl-CoA + L-Glutamate <=> CoA + N-Acetyl-L-glutamate (R00259, EC 2.3.1.1). Catalysed by glutamate N-acetyltransferase / amino-acid N-acetyltransferase: argJ (LN652_03375); N-acetylglutamate synthase: LN652_07985.
2. N-Acetyl-L-glutamate <=> N-Acetyl-L-glutamate 5-phosphate. ATP + N-Acetyl-L-glutamate <=> ADP + N-Acetyl-L-glutamate 5-phosphate (R02649, EC 2.7.2.8). Catalysed by acetylglutamate kinase: argB (LN652_03370).
3. N-Acetyl-L-glutamate 5-phosphate <=> N-Acetyl-L-glutamate 5-semialdehyde. N-Acetyl-L-glutamate 5-semialdehyde + Orthophosphate + NADP+ <=> N-Acetyl-L-glutamate 5-phosphate + NADPH + H+ (R03443, EC 1.2.1.38). Catalysed by N-acetyl-gamma-glutamyl-phosphate reductase: argC (LN652_03380).
4. N-Acetyl-L-glutamate 5-semialdehyde <=> N-Acetylornithine. N-Acetylornithine + 2-Oxoglutarate <=> N-Acetyl-L-glutamate 5-semialdehyde + L-Glutamate (R02283, EC 2.6.1.11). Catalysed by acetylornithine/N-succinyldiaminopimelate aminotransferase: LN652_03365.
5. N-Acetylornithine <=> L-Ornithine. N-Acetylornithine + L-Glutamate <=> L-Ornithine + N-Acetyl-L-glutamate (R02282, EC 2.3.1.35). Catalysed by glutamate N-acetyltransferase / amino-acid N-acetyltransferase: argJ.

Guanine ribonucleotide biosynthesis, IMP => GDP,GTP (module M00050, complete in this genome):
1. IMP <=> Xanthosine 5'-phosphate. IMP + NAD+ + H2O <=> Xanthosine 5'-phosphate + NADH + H+ (R01130, EC 1.1.1.205). Catalysed by IMP dehydrogenase: guaB (LN652_17820), LN652_17860.
2. Xanthosine 5'-phosphate <=> GMP. ATP + Xanthosine 5'-phosphate + Ammonia <=> AMP + Diphosphate + GMP (R01230, EC 6.3.5.2). Catalysed by GMP synthase (glutamine-hydrolysing): LN652_12240, guaA (LN652_17875). Alternatively: ATP + Xanthosine 5'-phosphate + L-Glutamine + H2O <=> AMP + Diphosphate + GMP + L-Glutamate (R01231, EC 6.3.5.2). Catalysed by GMP synthase (glutamine-hydrolysing): LN652_12240, guaA.
3. GMP <=> GDP. ATP + GMP <=> ADP + GDP (R00332, EC 2.7.4.8). Catalysed by guanylate kinase: gmk (LN652_01720).
4. GDP <=> GTP. ATP + GDP <=> ADP + GTP (R00330, EC 2.7.4.6). Catalysed by nucleoside-diphosphate kinase: ndk.

Pyrimidine ribonucleotide biosynthesis, UMP => UDP/UTP,CDP/CTP (module M00052, complete in this genome):
1. UMP <=> UDP. ATP + UMP <=> ADP + UDP (R00158, EC 2.7.4.22). Catalysed by uridylate kinase: pyrH (LN652_05765).
2. UDP <=> UTP. ATP + UDP <=> ADP + UTP (R00156, EC 2.7.4.6). Catalysed by nucleoside-diphosphate kinase: ndk.
3. UTP <=> CTP. ATP + UTP + Ammonia <=> ADP + Orthophosphate + CTP (R00571, EC 6.3.4.2). Catalysed by CTP synthase: LN652_03260. Alternatively: ATP + UTP + L-Glutamine + H2O <=> ADP + Orthophosphate + CTP + L-Glutamate (R00573, EC 6.3.4.2). Catalysed by CTP synthase: LN652_03260.
4. CTP <=> CDP. ATP + CDP <=> ADP + CTP (R00570, EC 2.7.4.6). Catalysed by nucleoside-diphosphate kinase: ndk.

NAD biosynthesis, aspartate => quinolinate => NAD (module M00115, complete in this genome):
1. L-Aspartate <=> Iminoaspartate. L-Aspartate + Oxygen <=> Iminoaspartate + Hydrogen peroxide (R00481, EC 1.4.3.16). Catalysed by L-aspartate oxidase: LN652_15810.
2. Iminoaspartate <=> Quinolinate. Quinolinate + 2 H2O + Orthophosphate <=> Iminoaspartate + Glycerone phosphate (R04292, EC 2.5.1.72). Catalysed by quinolinate synthase: nadA (LN652_05375).
3. Quinolinate <=> Nicotinate D-ribonucleotide. Nicotinate D-ribonucleotide + Diphosphate + CO2 <=> Quinolinate + 5-Phospho-alpha-D-ribose 1-diphosphate (R03348, EC 2.4.2.19). Catalysed by nicotinate-nucleotide pyrophosphorylase (carboxylating): nadC (LN652_15815).
4. Nicotinate D-ribonucleotide <=> Deamino-NAD+. ATP + Nicotinate D-ribonucleotide <=> Diphosphate + Deamino-NAD+ (R03005, EC 2.7.7.18). Catalysed by nicotinate-nucleotide adenylyltransferase: nadD (LN652_20380).
5. Deamino-NAD+ <=> NAD+. ATP + Deamino-NAD+ + L-Glutamine + H2O <=> AMP + Diphosphate + NAD+ + L-Glutamate (R00257, EC 6.3.5.1). Catalysed by NAD+ synthase (glutamine-hydrolysing): LN652_21240.

Pantothenate biosynthesis, valine/L-aspartate => pantothenate (module M00119, complete in this genome):
1. L-Valine <=> 3-Methyl-2-oxobutanoic acid. Reaction R01214 (LN652_01010, LN652_06345), as in step 5 of module M00019.
2. 3-Methyl-2-oxobutanoic acid <=> 2-Dehydropantoate. 5,10-Methylenetetrahydrofolate + 3-Methyl-2-oxobutanoic acid + H2O <=> Tetrahydrofolate + 2-Dehydropantoate (R01226, EC 2.1.2.11). Catalysed by 3-methyl-2-oxobutanoate hydroxymethyltransferase: panB (LN652_21205).
3. 2-Dehydropantoate <=> (R)-Pantoate. (R)-Pantoate + NADP+ <=> 2-Dehydropantoate + NADPH + H+ (R02472, EC 1.1.1.169). Catalysed by 2-dehydropantoate 2-reductase: LN652_17495.
4. New starting compound: L-Aspartate <=> beta-Alanine. L-Aspartate <=> beta-Alanine + CO2 (R00489, EC 4.1.1.11). Catalysed by aspartate 1-decarboxylase: LN652_15805.
5. (R)-Pantoate + beta-Alanine <=> Pantothenate. ATP + (R)-Pantoate + beta-Alanine <=> AMP + Diphosphate + Pantothenate (R02473, EC 6.3.2.1). Catalysed by pantoate--beta-alanine ligase: panC (LN652_15800).

Coenzyme A biosynthesis, pantothenate => CoA (module M00120, complete in this genome):
1. Pantothenate <=> D-4'-Phosphopantothenate. ATP + Pantothenate <=> ADP + D-4'-Phosphopantothenate (R03018, EC 2.7.1.33). Catalysed by type I pantothenate kinase: coaA (LN652_17670); type III pantothenate kinase: LN652_15820.
2. D-4'-Phosphopantothenate <=> (R)-4'-Phosphopantothenoyl-L-cysteine. CTP + D-4'-Phosphopantothenate + L-Cysteine <=> CMP + Diphosphate + (R)-4'-Phosphopantothenoyl-L-cysteine (R04231, EC 6.3.2.5). Catalysed by phosphopantothenoylcysteine decarboxylase / phosphopantothenate---cysteine ligase: coaBC (LN652_01730).
3. (R)-4'-Phosphopantothenoyl-L-cysteine <=> Pantetheine 4'-phosphate. (R)-4'-Phosphopantothenoyl-L-cysteine <=> Pantetheine 4'-phosphate + CO2 (R03269, EC 4.1.1.36). Catalysed by phosphopantothenoylcysteine decarboxylase / phosphopantothenate---cysteine ligase: coaBC.
4. Pantetheine 4'-phosphate <=> Dephospho-CoA. ATP + Pantetheine 4'-phosphate <=> Diphosphate + Dephospho-CoA (R03035, EC 2.7.7.3). Catalysed by pantetheine-phosphate adenylyltransferase: coaD (LN652_05985).
5. Dephospho-CoA <=> CoA. ATP + Dephospho-CoA <=> ADP + CoA (R00130, EC 2.7.1.24). Catalysed by dephospho-CoA kinase: coaE (LN652_01245).

Deferoxamine biosynthesis, lysine => deferoxamine E/B (module M01053, complete in this genome):
1. L-Lysine <=> Cadaverine. L-Lysine <=> Cadaverine + CO2 (R00462, EC 4.1.1.18). Catalysed by lysine decarboxylase: LN652_11790.
2. Cadaverine <=> N-Hydroxycadaverine. Cadaverine + FADH2 + Oxygen <=> N-Hydroxycadaverine + FAD + H2O (R13598, EC 1.14.13.-). Catalysed by putrescine/cadaverine/1,3-diaminopropane N-hydroxylase: LN652_11785.
3. N-Hydroxycadaverine <=> N1-Hydroxy-N1-succinylcadaverine. N-Hydroxycadaverine + Succinyl-CoA <=> N1-Hydroxy-N1-succinylcadaverine + CoA (R13599, EC 2.3.1.-). Catalysed by hydroxycadaverine acyltransferase: LN652_11780.
4. N1-Hydroxy-N1-succinylcadaverine <=> Desferrioxamine G1. 3 N1-Hydroxy-N1-succinylcadaverine + ATP <=> Desferrioxamine G1 + Diphosphate + AMP + H2O (R13601, EC 6.3.2.-). Catalysed by desferrioxamine E synthetase: LN652_11775.
5. Desferrioxamine G1 <=> Desferrioxamine E. Desferrioxamine G1 + ATP <=> Desferrioxamine E + Diphosphate + AMP (R13602, EC 2.3.1.-). Catalysed by desferrioxamine E synthetase: LN652_11775.
6. From the product of step 2: N-Hydroxycadaverine <=> N-Hydroxy-N-acetylcadaverine. N-Hydroxycadaverine + Acetyl-CoA <=> N-Hydroxy-N-acetylcadaverine + CoA (R13600). Catalysed by hydroxycadaverine acyltransferase: LN652_11780.
7. N-Hydroxy-N-acetylcadaverine + N1-Hydroxy-N1-succinylcadaverine <=> Deferoxamine. Reaction R13603. No gene is listed for this step.

Adenine ribonucleotide biosynthesis, IMP => ADP,ATP (module M00049, complete in this genome):
1. IMP <=> N6-(1,2-Dicarboxyethyl)-AMP. GTP + IMP + L-Aspartate <=> GDP + Orthophosphate + N6-(1,2-Dicarboxyethyl)-AMP (R01135, EC 6.3.4.4). Catalysed by adenylosuccinate synthase: LN652_11095.
2. N6-(1,2-Dicarboxyethyl)-AMP <=> AMP. N6-(1,2-Dicarboxyethyl)-AMP <=> Fumarate + AMP (R01083, EC 4.3.2.2). Catalysed by adenylosuccinate lyase: purB.
3. AMP <=> ADP. ATP + AMP <=> 2 ADP (R00127, EC 2.7.4.3). Catalysed by adenylate kinase: LN652_17415.
4. ADP <=> ATP. ATP + NDP <=> ADP + Nucleoside triphosphate (R00331, EC 2.7.4.6). Catalysed by nucleoside-diphosphate kinase: ndk.

C1-unit interconversion, prokaryotes (module M00140, complete in this genome):
1. Tetrahydrofolate <=> 5,10-Methylenetetrahydrofolate. 5,10-Methylenetetrahydrofolate + Glycine + H2O <=> Tetrahydrofolate + L-Serine (R00945, EC 2.1.2.1). Catalysed by glycine hydroxymethyltransferase: LN652_00890.
2. 5,10-Methylenetetrahydrofolate <=> 5,10-Methenyltetrahydrofolate. 5,10-Methylenetetrahydrofolate + NADP+ <=> 5,10-Methenyltetrahydrofolate + NADPH (R01220, EC 1.5.1.5). Catalysed by methylenetetrahydrofolate dehydrogenase (NADP+) / methenyltetrahydrofolate cyclohydrolase: LN652_18130.
3. 5,10-Methenyltetrahydrofolate <=> 10-Formyltetrahydrofolate. 5,10-Methenyltetrahydrofolate + H2O <=> 10-Formyltetrahydrofolate + H+ (R01655, EC 3.5.4.9). Catalysed by methylenetetrahydrofolate dehydrogenase (NADP+) / methenyltetrahydrofolate cyclohydrolase: LN652_18130.
4. 10-Formyltetrahydrofolate <=> Tetrahydrofolate. Tetrahydrofolate + Formate + ATP <=> ADP + Orthophosphate + 10-Formyltetrahydrofolate (R00943, EC 6.3.4.3). Catalysed by formate--tetrahydrofolate ligase: LN652_16540.

Entner-Doudoroff pathway, glucose-6P => glyceraldehyde-3P + pyruvate (module M00008, complete in this genome):
1. beta-D-Glucose 6-phosphate <=> D-Glucono-1,5-lactone 6-phosphate. Reaction R02736 (zwf), as in step 1 of module M00004.
2. D-Glucono-1,5-lactone 6-phosphate <=> 6-Phospho-D-gluconate. Reaction R02035 (pgl), as in step 2 of module M00004.
3. 6-Phospho-D-gluconate <=> 2-Dehydro-3-deoxy-6-phospho-D-gluconate. 6-Phospho-D-gluconate <=> 2-Dehydro-3-deoxy-6-phospho-D-gluconate + H2O (R02036, EC 4.2.1.12). Catalysed by phosphogluconate dehydratase: edd (LN652_13935).
4. 2-Dehydro-3-deoxy-6-phospho-D-gluconate <=> D-Glyceraldehyde 3-phosphate + Pyruvate (R05605, EC 4.1.2.14). Catalysed by 2-dehydro-3-deoxyphosphogluconate aldolase / (4S)-4-hydroxy-2-oxoglutarate aldolase: eda (LN652_13940).

UDP-Glc biosynthesis, Glc => UDP-Glc (module M00549, complete in this genome):
1. alpha-D-Glucose <=> alpha-D-Glucose 6-phosphate. ATP + alpha-D-Glucose <=> ADP + alpha-D-Glucose 6-phosphate (R01786, EC 2.7.1.2). Catalysed by glucokinase: LN652_05135, LN652_07525. Alternatively: Polyphosphate + alpha-D-Glucose <=> Polyphosphate + alpha-D-Glucose 6-phosphate (R02189, EC 2.7.1.63). Catalysed by polyphosphate glucokinase: LN652_13385.
2. alpha-D-Glucose 6-phosphate <=> D-Glucose 1-phosphate. D-Glucose 1-phosphate <=> alpha-D-Glucose 6-phosphate (R00959, EC 5.4.2.2). Catalysed by phosphoglucomutase: pgm (LN652_00945).
3. D-Glucose 1-phosphate <=> UDP-glucose. UTP + D-Glucose 1-phosphate <=> Diphosphate + UDP-glucose (R00289, EC 2.7.7.9). Catalysed by UTP--glucose-1-phosphate uridylyltransferase: LN652_10010.

Glycine cleavage system (module M00621, complete in this genome):
1. Glycine + Lipoylprotein <=> [Protein]-S8-aminomethyldihydrolipoyllysine + CO2 (R03425, EC 1.4.4.2). Catalysed by glycine cleavage system P protein (glycine dehydrogenase): gcvP (LN652_02350).
2. [Protein]-S8-aminomethyldihydrolipoyllysine + Tetrahydrofolate <=> Dihydrolipoylprotein + 5,10-Methylenetetrahydrofolate + Ammonia (R04125, EC 2.1.2.10). Catalysed by glycine cleavage system T protein (aminomethyltransferase): gcvT (LN652_00520).
3. Dihydrolipoylprotein <=> Lipoylprotein. Dihydrolipoylprotein + NAD+ <=> Lipoylprotein + NADH + H+ (R03815, EC 1.8.1.4). Catalysed by dihydrolipoyl dehydrogenase: lpdA.
4. From the substrate of step 2: Glycine + Tetrahydrofolate <=> Ammonia + 5,10-Methylenetetrahydrofolate. Glycine + Tetrahydrofolate + NAD+ <=> 5,10-Methylenetetrahydrofolate + Ammonia + CO2 + NADH + H+ (R01221, EC 1.4.1.27). Catalysed by glycine cleavage system P protein (glycine dehydrogenase): gcvP; dihydrolipoyl dehydrogenase: lpdA; glycine cleavage system T protein (aminomethyltransferase): gcvT; glycine cleavage system H protein: gcvH (LN652_02375).

Leucine biosynthesis, 2-oxoisovalerate => 2-oxoisocaproate (module M00432, complete in this genome):
1. 3-Methyl-2-oxobutanoic acid + Acetyl-CoA <=> alpha-Isopropylmalate. alpha-Isopropylmalate + CoA <=> Acetyl-CoA + 3-Methyl-2-oxobutanoic acid + H2O (R01213, EC 2.3.3.13). Catalysed by 2-isopropylmalate synthase: cimA (LN652_06265), leuA (LN652_20670).
2. alpha-Isopropylmalate => (2R,3S)-3-Isopropylmalate. alpha-Isopropylmalate <=> 2-Isopropylmaleate + H2O (R03968, EC 4.2.1.33). Catalysed by 3-isopropylmalate/(R)-2-methylmalate dehydratase large subunit: leuC (LN652_06060); 3-isopropylmalate/(R)-2-methylmalate dehydratase small subunit: leuD (LN652_06055). Then: (2R,3S)-3-Isopropylmalate <=> 2-Isopropylmaleate + H2O (R04001, EC 4.2.1.33). Catalysed by 3-isopropylmalate/(R)-2-methylmalate dehydratase large subunit: leuC; 3-isopropylmalate/(R)-2-methylmalate dehydratase small subunit: leuD.
3. (2R,3S)-3-Isopropylmalate <=> 4-Methyl-2-oxopentanoate. (2R,3S)-3-Isopropylmalate + NAD+ <=> (2S)-2-Isopropyl-3-oxosuccinate + NADH + H+ (R04426, EC 1.1.1.85). Catalysed by 3-isopropylmalate dehydrogenase: LN652_06355. Then: 4-Methyl-2-oxopentanoate + CO2 <=> (2S)-2-Isopropyl-3-oxosuccinate (R01652). Non-enzymatic.

Fatty acid biosynthesis, initiation (module M00082, complete in this genome):
1. Acetyl-CoA <=> Malonyl-CoA. ATP + Acetyl-CoA + HCO3- <=> ADP + Orthophosphate + Malonyl-CoA (R00742, EC 6.4.1.2). Catalysed by acetyl-CoA/propionyl-CoA/long-chain acyl-CoA carboxylase, biotin carboxylase, biotin carboxyl carrier protein: LN652_18520; acetyl-CoA/propionyl-CoA carboxylase carboxyl transferase subunit: LN652_20865.
2. Malonyl-CoA <=> Malonyl-[acyl-carrier protein]. Malonyl-CoA + Acyl-carrier protein <=> CoA + Malonyl-[acyl-carrier protein] (R01626, EC 2.3.1.39). Catalysed by [acyl-carrier-protein] S-malonyltransferase: LN652_20885.
3. From the substrate of step 1: Acetyl-CoA <=> Acetyl-[acyl-carrier protein]. Reaction R01624. No gene is listed for this step.
4. Acetyl-[acyl-carrier protein] + Malonyl-[acyl-carrier protein] <=> Acetoacetyl-[acp]. Acetyl-[acyl-carrier protein] + Malonyl-[acyl-carrier protein] <=> Acetoacetyl-[acp] + CO2 + Acyl-carrier protein (R04355, EC 2.3.1.179). Catalysed by 3-oxoacyl-[acyl-carrier-protein] synthase II: fabF (LN652_20870).
- Alternative to steps 3-4: Acetyl-CoA + Malonyl-[acyl-carrier protein] <=> Acetoacetyl-[acp]. Acetyl-CoA + Malonyl-[acyl-carrier protein] <=> Acetoacetyl-[acp] + CoA + CO2 (R10707, EC 2.3.1.180). Catalysed by 3-oxoacyl-[acyl-carrier-protein] synthase III: LN652_20880.

dTDP-L-Rha biosynthesis, Glc-1P => dTDP-L-Rha (module M00793, complete in this genome):
1. D-Glucose 1-phosphate <=> dTDP-glucose. dTTP + D-Glucose 1-phosphate <=> Diphosphate + dTDP-glucose (R02328, EC 2.7.7.24). Catalysed by glucose-1-phosphate thymidylyltransferase: rfbA (LN652_10445).
2. dTDP-glucose <=> dTDP-4-oxo-6-deoxy-D-glucose. dTDP-glucose <=> dTDP-4-oxo-6-deoxy-D-glucose + H2O (R06513, EC 4.2.1.46). Catalysed by dTDP-glucose 4,6-dehydratase: rfbB (LN652_10455).
3. dTDP-4-oxo-6-deoxy-D-glucose <=> dTDP-4-dehydro-beta-L-rhamnose (R06514, EC 5.1.3.13). Catalysed by dTDP-4-dehydrorhamnose 3,5-epimerase/reductase: LN652_10460.
4. dTDP-4-dehydro-beta-L-rhamnose <=> dTDP-L-rhamnose. dTDP-L-rhamnose + NADP+ <=> dTDP-4-dehydro-beta-L-rhamnose + NADPH + H+ (R02777, EC 1.1.1.133). Catalysed by dTDP-4-dehydrorhamnose reductase: LN652_05750; dTDP-4-dehydrorhamnose 3,5-epimerase/reductase: LN652_10460.

Lipoic acid biosynthesis, plants and bacteria, octanoyl-ACP => dihydrolipoyl-E2/H (module M00881, complete in this genome):
1. Octanoyl-[acp] <=> [Lipoyl-carrier protein E2]-N6-octanoyl-L-lysine. Octanoyl-[acp] + Lipoyl-carrier protein E2 <=> [Lipoyl-carrier protein E2]-N6-octanoyl-L-lysine + Acyl-carrier protein (R12427, EC 2.3.1.181). Catalysed by lipoyl(octanoyl) transferase: lipB (LN652_00480).
2. [Lipoyl-carrier protein E2]-N6-octanoyl-L-lysine <=> Enzyme N6-(dihydrolipoyl)lysine. [Lipoyl-carrier protein E2]-N6-octanoyl-L-lysine + [Fe-S] cluster scaffold protein carrying a [4Fe-4S]2+ cluster + 2 S-Adenosyl-L-methionine + 2 Reduced [2Fe-2S] ferredoxin + 8 H+ <=> Enzyme N6-(dihydrolipoyl)lysine + [Fe-S] cluster scaffold protein + 2 Hydrogen sulfide + 4 Fe2+ + 2 L-Methionine + 2 5'-Deoxyadenosine + 2 Oxidized [2Fe-2S] ferredoxin (R12423, EC 2.8.1.8). Catalysed by lipoyl synthase: lipA (LN652_00450).
3. From the substrate of step 1: Octanoyl-[acp] <=> [Glycine cleavage system H]-N6-octanoyl-L-lysine. Octanoyl-[acp] + Glycine cleavage system H <=> [Glycine cleavage system H]-N6-octanoyl-L-lysine + Acyl-carrier protein (R12428, EC 2.3.1.181). Catalysed by lipoyl(octanoyl) transferase: lipB.
4. [Glycine cleavage system H]-N6-octanoyl-L-lysine <=> Dihydrolipoylprotein. [Glycine cleavage system H]-N6-octanoyl-L-lysine + [Fe-S] cluster scaffold protein carrying a [4Fe-4S]2+ cluster + 2 S-Adenosyl-L-methionine + 2 Reduced [2Fe-2S] ferredoxin + 8 H+ <=> Dihydrolipoylprotein + [Fe-S] cluster scaffold protein + 2 Hydrogen sulfide + 4 Fe2+ + 2 L-Methionine + 2 5'-Deoxyadenosine + 2 Oxidized [2Fe-2S] ferredoxin (R12424, EC 2.8.1.8). Catalysed by lipoyl synthase: lipA.

Proline metabolism (module M00972, complete in this genome):
1. L-Ornithine <=> L-Glutamate 5-semialdehyde. L-Ornithine + 2-Oxoglutarate <=> L-Glutamate 5-semialdehyde + L-Glutamate (R00667, EC 2.6.1.13). Catalysed by ornithine--oxo-acid transaminase: rocD (LN652_20405).
2. L-Glutamate 5-semialdehyde <=> (S)-1-Pyrroline-5-carboxylate. L-Glutamate 5-semialdehyde <=> (S)-1-Pyrroline-5-carboxylate + H2O (R03314). Non-enzymatic.
3. (S)-1-Pyrroline-5-carboxylate <=> L-Proline. L-Proline + NAD+ <=> (S)-1-Pyrroline-5-carboxylate + NADH + H+ (R01248, EC 1.5.1.2). Catalysed by pyrroline-5-carboxylate reductase: proC (LN652_15930). Alternatively: L-Proline + NADP+ <=> (S)-1-Pyrroline-5-carboxylate + NADPH + H+ (R01251, EC 1.5.1.2). Catalysed by pyrroline-5-carboxylate reductase: proC.
4. L-Proline <=> (S)-1-Pyrroline-5-carboxylate. L-Proline + Quinone <=> (S)-1-Pyrroline-5-carboxylate + Hydroquinone (R01253, EC 1.5.5.2). Catalysed by proline dehydrogenase: LN652_15925.

Serine biosynthesis, glycerate-3P => serine (module M00020, complete in this genome):
1. 3-Phospho-D-glycerate <=> 3-Phosphonooxypyruvate. 3-Phospho-D-glycerate + NAD+ <=> 3-Phosphonooxypyruvate + NADH + H+ (R01513, EC 1.1.1.95). Catalysed by D-3-phosphoglycerate dehydrogenase / 2-oxoglutarate reductase: serA (LN652_06395).
